One subsystem of 1947433.0 (lanl/friendlyNets), a genome-scale metabolic model of Ruminococcus sp. UBA6407: 19 reactions and 18 genes.
The model file names no subsystems; reactions are grouped by the subsystem or pathway that their identifiers have in BiGG, VMH, KEGG or MetaCyc, so a group may be only a fragment of its pathway.

1. L-arogenate:NADP+ oxidoreductase, EC 1.3.1.78, 1.3.1.79
   Pretyrosine + NADP => L-Tyrosine + NADPH + CO2  (cytosol)
   Genes: MCR5731290.1

2. ATP:shikimate 3-phosphotransferase, EC 2.7.1.71
   Shikimate + ATP => 3-phosphoshikimate + ADP + H+  (cytosol)
   Genes: MCR5731111.1 or MCR5729689.1

3. Phosphoenolpyruvate:3-phosphoshikimate 5-O-(1-carboxyvinyl)-transferase, EC 2.5.1.19
   Phosphoenolpyruvate + 3-phosphoshikimate <=> Phosphate + 5-O--1-Carboxyvinyl-3-phosphoshikimate  (cytosol)
   Genes: MCR5728936.1

4. 5-O-(1-Carboxyvinyl)-3-phosphoshikimate phosphate-lyase (chorismate-forming), EC 4.2.3.5
   5-O--1-Carboxyvinyl-3-phosphoshikimate => Phosphate + Chorismate  (cytosol)
   Genes: MCR5728935.1 or MCR5729633.1

5. Chorismate pyruvate-lyase (amino-accepting), EC 4.1.3.27
   Chorismate + L-Glutamine => Anthranilate + Pyruvate + L-Glutamate + H+  (cytosol)
   Genes: MCR5730735.1 and MCR5730734.1

6. N-(5-Phospho-D-ribosyl)anthranilate:pyrophosphate phosphoribosyl-transferase, EC 2.4.2.18
   Anthranilate + PRPP => PPi + H+ + N-5-phosphoribosyl-anthranilate  (cytosol)
   Genes: MCR5730733.1

7. N-(5-Phospho-beta-D-ribosyl)anthranilate ketol-isomerase, EC 5.3.1.24
   N-5-phosphoribosyl-anthranilate <=> 1-(2-carboxyphenylamino)-1-deoxyribulose 5-phosphate  (cytosol)
   Genes: MCR5730731.1

8. 1-(2-Carboxyphenylamino)-1-deoxy-D-ribulose-5-phosphate carboxy-lyase(cyclizing), EC 4.1.1.48
   H+ + 1-(2-carboxyphenylamino)-1-deoxyribulose 5-phosphate => H2O + CO2 + Indoleglycerol phosphate  (cytosol)
   Genes: MCR5730732.1

9. (1S,2R)-1-C-(indol-3-yl)glycerol 3-phosphate D-glyceraldehyde-3-phosphate-lyase, EC 4.1.2.8, 4.2.1.20
   Indoleglycerol phosphate <=> Glyceraldehyde3-phosphate + indol  (cytosol)
   Genes: MCR5730327.1 and MCR5730328.1

10. L-serine hydro-lyase (adding indole; L-tryptophan-forming), EC 4.2.1.122, 4.2.1.20
   L-Serine + indol => L-Tryptophan + H2O  (cytosol)
   Genes: MCR5730327.1 and MCR5730328.1

11. Chorismate pyruvatemutase, EC 5.4.99.5
   Chorismate => Prephenate  (cytosol)
   Genes: MCR5730040.1 or MCR5730040.1

12. Prephenate:NAD+ oxidoreductase(decarboxylating), EC 1.3.1.12
   Prephenate + NAD => p-hydroxyphenylpyruvate + NADH + CO2  (cytosol)
   Genes: MCR5728936.1

13. prephenate hydro-lyase (decarboxylating; phenylpyruvate-forming), EC 4.2.1.51, 4.2.1.91
   H+ + Prephenate => Phenylpyruvate + H2O + CO2  (cytosol)
   Genes: MCR5730040.1 or MCR5730040.1

14. chorismate pyruvate-lyase (amino-accepting; anthranilate-forming), EC 4.1.3.27
   NH3 + Chorismate => H2O + Pyruvate + H+ + Anthranilate  (cytosol)
   Genes: MCR5730735.1 and MCR5730734.1

15. Shikimate:NADP+ 3-oxidoreductase, EC 1.1.1.25, 1.1.1.282
   NADP + Shikimate <=> 3-Dehydroshikimate + NADPH + H+  (cytosol)
   Genes: MCR5729690.1

16. Phosphoenolpyruvate:D-erythrose-4-phosphate C-(1-carboxyvinyl)transferase (phosphate hydrolysing, 2-carboxy-2-oxoethyl-forming), EC 2.5.1.54, 4.1.2.15
   H2O + Phosphoenolpyruvate + D-Erythrose4-phosphate => Phosphate + DAHP  (cytosol)
   Genes: MCR5729654.1

17. 2-Dehydro-3-deoxy-D-arabino-heptonate 7-phosphate phosphate-lyase (cyclyzing), EC 4.2.3.4
   DAHP => 5-Dehydroquinate + Phosphate  (cytosol)
   Genes: MCR5730881.1

18. 3-Dehydroquinate hydro-lyase, EC 4.2.1.10
   5-Dehydroquinate => H2O + 3-Dehydroshikimate  (cytosol)
   Genes: MCR5729153.1

19. L-arogenate:NAD+ oxidoreductase, EC 1.3.1.43, 1.3.1.79
   NAD + Pretyrosine => NADH + CO2 + L-Tyrosine  (cytosol)
   Genes: MCR5731290.1

Subsystem: Phenylalanine, tyrosine and tryptophan biosynthesis